AGORA2 Escherichia coli DEC14B: Lipopolysaccharide biosynthesis
Organism: Escherichia coli DEC14B
31 reactions and 29 genes.

1. Glucosyltransferase IV, reversible (GLCTR4r), EC 2.4.1.-
   phosphate + Sucrose ⇌ D-Fructose + D-Glucose 1-phosphate  (cytosol)
   Genes: WP_000810500.1

2. 3-deoxy-D-manno-octulosonic-acid 8-phosphate synthease, reversible (KDOPSr), EC 2.5.1.55
   D-Arabinose 5-phosphate + H2O + Phosphoenolpyruvate ⇌ 3-Deoxy-D-manno-octulosonate 8-phosphate + phosphate  (cytosol)
   Genes: BE76_RS16095

3. 3-deoxy-manno-octulosonate-8-phosphatase (KDOPP), EC 3.1.3.45
   H2O + 3-Deoxy-D-manno-octulosonate 8-phosphate → 3-Deoxy-D-manno-2-octulosonate + phosphate  (cytosol)
   Genes: BE76_RS06430

4. 3-deoxy-manno-octulosonate cytidylyltransferase (KDOCT2), EC 2.7.7.38
   CTP + 3-Deoxy-D-manno-2-octulosonate → CMP-3-deoxy-D-manno-octulosonate + Diphosphate  (cytosol)
   Genes: (BE76_RS17680 or WP_000011590.1) or (BE76_RS22195 or BE76_RS15315 or WP_000922446.1)

5. 3-deoxy-D-manno-octulosonic acid transferase (CDOSKT), EC 2.4.99.13
   CMP-3-deoxy-D-manno-octulosonate + KDO-lipid IV(A) ⇌ CMP + H+ + KDO(2)-lipid IV(A)  (cytosol)

6. Endotoxin Synthesis (lauroyl transferase) (EDTXS1), EC 2.3.1.-
   Dodecanoyl-ACP (n-C12:0ACP) + KDO(2)-lipid IV(A) → acyl carrier protein + KDO(2)-lipid IV(A) with laurate  (cytosol)
   Genes: BE76_RS13190 or BE76_RS16740 or BE76_RS10685

7. Endotoxin Synthesis (myristoyl transferase) (EDTXS2), EC 2.3.1.-
   KDO(2)-lipid IV(A) with laurate + Myristoyl-ACP (n-C14:0ACP) → acyl carrier protein + KDO(2)-lipid (A)  (cytosol)
   Genes: WP_001295501.1

8. heptosyltransferase I (LPS core synthesis) (HEPT1), EC 2.4.1.-
   ADP-L-glycero-D-manno-heptose + KDO(2)-lipid (A) → ADP + H+ + heptosyl-kdo2-lipidA  (cytosol)
   Genes: BE76_RS04405

9. heptosyltransferase II (LPS core synthesis) (HEPT2), EC 2.4.1.-
   ADP-L-glycero-D-manno-heptose + heptosyl-kdo2-lipidA → ADP + H+ + heptosyl-heptosyl-kdo2-lipidA  (cytosol)
   Genes: BE76_RS04410

10. LPS heptose kinase I (LPS core synthesis) (HEPK1), EC 2.7.1.166
   ATP + heptosyl-heptosyl-kdo2-lipidA → ADP + H+ + phospho-heptosyl-heptosyl-kdo2-lipidA  (cytosol)
   Genes: BE76_RS04380

11. heptosyltransferase III (LPS core synthesis) (HEPT3), EC 2.4.1.-
   ADP-L-glycero-D-manno-heptose + phospho-heptosyl-heptosyl-kdo2-lipidA → ADP + H+ + heptosyl-phospho-heptosyl-heptosyl-kdo2-lipidA  (cytosol)

12. LPS heptose kinase II (LPS core synthesis) (HEPK2), EC 2.7.1.167
   ATP + heptosyl-phospho-heptosyl-heptosyl-kdo2-lipidA → ADP + H+ + phospho-heptosyl-phospho-heptosyl-heptosyl-kdo2-lipidA  (cytosol)
   Genes: BE76_RS0126565

13. 3-deoxy-D-manno-octulosonic acid transferase III (LPS core biosynthesis) (MOAT3C), EC 2.4.99.12
   CMP-3-deoxy-D-manno-octulosonate + phospho-heptosyl-phospho-heptosyl-heptosyl-kdo2-lipidA → CMP + H+ + kdo-phospho-heptosyl-phospho-heptosyl-heptosyl-kdo2-lipidA  (cytosol)

14. rhamnosyltransferase I (LPS core biosynthesis) (RHAT1), EC 2.4.1.-
   dTDP-L-rhamnose + kdo-phospho-heptosyl-phospho-heptosyl-heptosyl-kdo2-lipidA → dTDP + H+ + inner core oligosaccharide lipid A (E coli)  (cytosol)

15. glucosyltransferase I (LPS core synthesis) (GLCTR1), EC 2.4.1.-
   inner core oligosaccharide lipid A (E coli) + UDPglucose → glucosyl-inner core oligosaccharide lipid A + H+ + UDP  (cytosol)
   Genes: BE76_RS04375

16. galactosyltransferase I (LPS core synthesis) (GALT1), EC 2.4.1.-
   glucosyl-inner core oligosaccharide lipid A + UDPglucose → galactosyl-glucosyl-inner core oligosaccharide lipid A + H+ + UDP  (cytosol)

17. glucosyltransferase II (LPS core synthesis) (GLCTR2), EC 2.4.1.-
   galactosyl-glucosyl-inner core oligosaccharide lipid A + UDPglucose → glucosyl-galactosyl-glucosyl-inner core oligosaccharide lipid A + H+ + UDP  (cytosol)
   Genes: BE76_RS04385

18. glucosyltransferase III (LPS core synthesis) (GLCTR3), EC 2.4.1.-
   glucosyl-galactosyl-glucosyl-inner core oligosaccharide lipid A + UDPglucose → glucosyl-glucosyl-galactosyl-glucosyl-inner core oligosaccharide lipid A + H+ + UDP  (cytosol)

19. heptosyltransferase IV (LPS core synthesis) (HEPT4), EC 2.4.1.56
   ADP-L-glycero-D-manno-heptose + glucosyl-glucosyl-galactosyl-glucosyl-inner core oligosaccharide lipid A → ADP + core oligosaccharide lipid A + H+  (cytosol)
   Genes: BE76_RS04395

20. 3-deoxy-D-manno-octulosonic acid transferase (MOAT), EC 2.4.99.12
   CMP-3-deoxy-D-manno-octulosonate + 2,3,23-Tetrakis(beta-hydroxymyristoyl)-D-glucosaminyl-1,6-beta-D-glucosamine 1,4-bisphosphate → CMP + H+ + KDO-lipid IV(A)  (cytosol)

21. sedoheptulose 7-phosphate isomerase (reversible) (S7PIr), EC 5.3.1.-
   Sedoheptulose 7-phosphate ⇌ D-Glycero-D-manno-heptose 7-phosphate  (cytosol)

22. D-glycero-D-manno-heptose 7-phosphate kinase (GMHEPK), EC 2.7.1.167, 2.7.7.70
   ATP + D-Glycero-D-manno-heptose 7-phosphate → ADP + D-Glycero-D-manno-heptose 1,7-bisphosphate + H+  (cytosol)

23. D-glycero-D-manno-heptose 1,7-bisphosphate phosphatase (GMHEPPA), EC 3.1.3.82, 3.1.3.83
   D-Glycero-D-manno-heptose 1,7-bisphosphate + H2O → D-Glycero-D-manno-heptose 1-phosphate + phosphate  (cytosol)
   Genes: BE76_RS22060

24. D-glycero-D-manno-hepose 1-phosphate adenyltransferase (GMHEPAT), EC 2.7.1.167, 2.7.7.70
   ATP + D-Glycero-D-manno-heptose 1-phosphate + H+ → ADP-D-glycero-D-manno-heptose + Diphosphate  (cytosol)

25. ADP-D-glycero-D-manno-heptose epimerase (AGMHE), EC 5.1.3.20
   ADP-D-glycero-D-manno-heptose → ADP-L-glycero-D-manno-heptose  (cytosol)
   Genes: BE76_RS04415

26. dTDP-4-dehydrorhamnose reductase, reversible (TDPDRRr), EC 1.1.1.133
   dTDP-4-dehydro-6-deoxy-L-mannose(2-) + H+ + NADPH ⇌ dTDP-L-rhamnose + NADP+  (cytosol)

27. UDP-3-O-acetylglucosamine deacetylase (UHGADA), EC 3.5.1.108
   H2O + UDP-3-O-(3-hydroxytetradecanoyl)-N-acetylglucosamine → Acetate + UDP-3-O-(3-hydroxytetradecanoyl)-D-glucosamine  (cytosol)
   Genes: BE76_RS22555 or WP_000595482.1

28. UDP-3-O-(3-hydroxymyristoyl)glucosamine acyltransferase (U23GAAT), EC 2.3.1.191
   (R)-3-Hydroxytetradecanoyl-[acyl-carrier protein] + UDP-3-O-(3-hydroxytetradecanoyl)-D-glucosamine → acyl carrier protein + H+ + UDP-2,3-bis(3-hydroxytetradecanoyl)glucosamine  (cytosol)
   Genes: BE76_RS22175

29. Lipid A disaccaride synthase (LPADSS), EC 2.4.1.182
   2,3-Bis(3-hydroxytetradecanoyl)-beta-D-glucosaminyl 1-phosphate + UDP-2,3-bis(3-hydroxytetradecanoyl)glucosamine → H+ + Lipid A Disaccharide + UDP  (cytosol)
   Genes: WP_000139654.1 or BE76_RS22160

30. Tetraacyldisaccharide 4kinase (TDSK), EC 2.7.1.130
   ATP + Lipid A Disaccharide → ADP + H+ + 2,3,23-Tetrakis(beta-hydroxymyristoyl)-D-glucosaminyl-1,6-beta-D-glucosamine 1,4-bisphosphate  (cytosol)
   Genes: WP_000570540.1 or BE76_RS17695

31. UDP-sugar hydrolase (USHD), EC 3.6.1.45
   H2O + UDP-2,3-bis(3-hydroxytetradecanoyl)glucosamine → 2 H+ + 2,3-Bis(3-hydroxytetradecanoyl)-beta-D-glucosaminyl 1-phosphate + UMP  (cytosol)
   Genes: BE76_RS20465

Genes: BE76_RS04415, BE76_RS13190, BE76_RS16740, BE76_RS10685, WP_001295501.1, BE76_RS04375, BE76_RS04385, WP_000810500.1, BE76_RS22060, BE76_RS04380, BE76_RS0126565, BE76_RS04405, BE76_RS04410, BE76_RS04395, BE76_RS17680, WP_000011590.1, BE76_RS22195, BE76_RS15315, WP_000922446.1, BE76_RS06430, BE76_RS16095, WP_000139654.1, BE76_RS22160, WP_000570540.1, BE76_RS17695, BE76_RS22175, BE76_RS22555, WP_000595482.1, BE76_RS20465